fatty acid biosynthesis initiation I in an organism or community that the file does not name
Subsystem of SRR22360828_bin.6 (ParkinsonLab/Chicken_microbiome), a genome-scale metabolic model of an organism or community that the file does not name. It holds 12 reactions and 3 genes.

reaction | equation | compartment | EC | gene rule | PMID
Acetyl-CoA carbon-dioxide ligase | Acetyl-CoA + carboxybiotin → Malonyl-CoA + BIOT | cytosol | 2.1.3.15 | - | -
Malonyl-CoA:[acyl-carrier-protein] S-malonyltransferase | Malonyl-CoA + ACP → CoA + Malonyl-acyl-carrierprotein- | cytosol | 2.3.1.39 | k141_75612_2193_1252 | -
Octanoyl-[acyl-carrier protein]:malonyl-[acyl-carrier-protein] C-acyltransferase (decarboxylating) | H+ + Octanoyl-ACP + Malonyl-acyl-carrierprotein- → CO2 + 3-oxodecanoyl-acp + ACP | cytosol | 2.3.1.179, 2.3.1.41 | k141_48953_1227_166 or k141_65841_773_3 | -
acetyl-CoA:[acyl-carrier-protein] S-acetyltransferase | Acetyl-CoA + ACP ⇌ CoA + Acetyl-ACP | cytosol | 2.3.1.180 | k141_65841_773_3 | -
Acyl-[acyl-carrier-protein]:malonyl-[acyl-carrier-protein] C-acyltransferase (decarboxylating) | H+ + Malonyl-acyl-carrierprotein- + Acetyl-ACP → CO2 + Acetoacetyl-ACP + ACP | cytosol | 2.3.1.179, 2.3.1.41 | k141_48953_1227_166 or k141_65841_773_3 | -
Tetradecanoyl-[acyl-carrier protein]:malonyl-[acyl-carrier-protein] C-acyltransferase (decarboxylating) | H+ + Myristoyl-ACP + Malonyl-acyl-carrierprotein- → CO2 + 3-oxohexadecanoyl-acp + ACP | cytosol | 2.3.1.179, 2.3.1.41 | k141_48953_1227_166 or k141_65841_773_3 | -
dodecanoyl-[acyl-carrier-protein]:malonyl-[acyl-carrier-protein] C-acyltransferase (decarboxylating) | H+ + Dodecanoyl-ACP + Malonyl-acyl-carrierprotein- → CO2 + 3-oxotetradecanoyl-acp + ACP | cytosol | 2.3.1.179, 2.3.1.41 | k141_48953_1227_166 or k141_65841_773_3 | -
butyryl-[acyl-carrier protein]:malonyl-[acyl-carrier-protein] C-acyltransferase (decarboxylating) | H+ + Butyryl-ACP + Malonyl-acyl-carrierprotein- → CO2 + 3-Oxohexanoyl-[acp] + ACP | cytosol | 2.3.1.179, 2.3.1.41 | k141_48953_1227_166 or k141_65841_773_3 | -
Decanoyl-[acyl-carrier protein]:malonyl-[acyl-carrier-protein] C-acyltransferase (decarboxylating) | H+ + Decanoyl-ACP + Malonyl-acyl-carrierprotein- → CO2 + 3-oxododecanoyl-acp + ACP | cytosol | 2.3.1.179, 2.3.1.41 | k141_48953_1227_166 or k141_65841_773_3 | -
hexanoyl-[acyl-carrier protein]:malonyl-[acyl-carrier-protein] C-acyltransferase (decarboxylating) | H+ + Hexanoyl-ACP + Malonyl-acyl-carrierprotein- → CO2 + 3-oxooctanoyl-acp + ACP | cytosol | 2.3.1.179, 2.3.1.41 | k141_48953_1227_166 or k141_65841_773_3 | -
beta-ketoacyl-ACP synthase (2) | H+ + Acetyl-CoA + Malonyl-acyl-carrierprotein- → CO2 + CoA + Acetoacetyl-ACP | cytosol | 2.3.1.180 | k141_65841_773_3 | -
Acetyl-CoA:carbon-dioxide ligase (ADP-forming) | Acetyl-CoA + Carboxybiotin-carboxyl-carrier protein → Malonyl-CoA + Holo-[carboxylase] | cytosol | 2.1.3.15 | - | -